Exchange and demand reactions in Bacteroides thetaiotaomicron
Subsystem of Bacteroides_thetaiotaomicron_VPI-5482_SEED_model (Waschina/gapseqEval), a genome-scale metabolic model of Bacteroides thetaiotaomicron. It holds 64 reactions.

Boundary reactions, extracellular_0, both ways: H+; Adenosine; Pb; Deoxyuridine; PPi; L-Proline; Na+; Cd2+; Cbl; Inosine; H2O; Cytidine; Cu2+; Thymidine; chromate; NH3; Deoxyadenosine; Zn2+; Uridine; Deoxycytidine; Dulcose; Xylose; Butyro-betaine; Deoxyguanosine; Glucuronate; XAN; Deoxyinosine; D-Galacturonate; Mg; K+; L-Lactate; BET; Phosphate; fe3; Mn2+; Co2+; Guanosine; ARSENOBETAINE; Cl-; Hg2+; crotonobetaine; Sulfate; O2; Uracil; L-Rhamnose; L-Lysine; CO2; Folate; Menaquinone 7; H2S2O3; Ca2+; 4-Hydroxybenzoate; Spermidine; Oxidized glutathione; Myristic acid; Thiamin; Heme; L-Isoleucine; L-Tyrosine; ocdca; L-Phenylalanine.

Boundary reactions, cytosol_0, both ways: S-Adenosyl-4-methylthio-2-oxobutanoate; glycogen(n-1); Biomass.